# Non-homologous end-joining - Amedibacterium intestinale 9CBEGH2
KEGG pathway absi03450
Organism: Amedibacterium intestinale 9CBEGH2 (Prokaryotes > Bacteria > other Bacillota > Amedibacterium)
Projected from a reference pathway through KEGG orthologs, so not all of it need apply to this organism.
Class: Genetic Information Processing > Replication and repair

Genes:
  A9CBEGH2_21700: non-homologous end joining protein Ku [K10979]
  A9CBEGH2_21710: DNA ligase [K01971; EC 6.5.1.1]
